AGORA2 Enterococcus faecium UC7251: Nucleotide salvage pathway
Organism: Enterococcus faecium UC7251
4 reactions and 10 genes.

1. Adenine Phosphoribosyltransferase, EC 2.4.2.7, 2.4.2.8
   Adenine + 5-Phospho-alpha-D-ribose 1-diphosphate -> AMP + Diphosphate  (cytosol)
   Genes: L234_RS01355 or L234_RS08615 or WP_002294507.1 or E6A31_RS06125

2. Guanine Phosphoribosyltransferase, EC 2.4.2.22, 2.4.2.7, 2.4.2.8
   Guanine + 5-Phospho-alpha-D-ribose 1-diphosphate -> GMP + Diphosphate  (cytosol)
   Genes: L234_RS02240

3. Hypoxanthine Phosphoribosyltransferase (Hypoxanthine), EC 2.4.2.8
   Hypoxanthine + 5-Phospho-alpha-D-ribose 1-diphosphate -> IMP + Diphosphate  (cytosol)
   Genes: L234_RS02240

4. uracil phosphoribosyltransferase, EC 2.4.2.9
   5-Phospho-alpha-D-ribose 1-diphosphate + uracil -> Diphosphate + UMP  (cytosol)
   Genes: (upp or WP_002294574.1 or WP_002294855.1 or L234_RS07450 or L234_RS03255) and L234_RS03255

Genes: L234_RS01355, L234_RS08615, WP_002294507.1, E6A31_RS06125, L234_RS02240, upp, WP_002294574.1, WP_002294855.1, L234_RS07450, L234_RS03255